# Aminobenzoate degradation - Anaeromyxobacter dehalogenans 2CP-C
KEGG pathway ade00627
Organism: Anaeromyxobacter dehalogenans 2CP-C (Prokaryotes > Bacteria > Myxococcota > Anaeromyxobacter)
The steps and any description are KEGG's general ones. This genome's genes are matched to them by orthology.
Class: Metabolism > Xenobiotics biodegradation and metabolism

Reactions:
Benzoyl phosphate => Benzoate. Benzoyl phosphate + H2O <=> Benzoate + Orthophosphate (R01421, EC 3.6.1.7). Catalysed by acylphosphatase: Adeh_0694.
Phenol => 4-Hydroxybenzoate. 4-Hydroxybenzoate <=> Phenol + CO2 (R01238, EC 4.1.1.61). Catalysed by flavin prenyltransferase: Adeh_0373.
Benzamide => Benzoate. Benzamide + H2O <=> Benzoate + Ammonia (R05590, EC 3.5.1.4). Catalysed by amidase: Adeh_2922, Adeh_3433.
